One subsystem of Gut microbiome atlas model msp_0133, a genome-scale metabolic model of Coprococcus sp. 2789STDY5608819 / [Clostridium] sp. CAG:264 (metagenomic species pangenome msp_0133): 14 reactions.
The model file names no subsystems; reactions are grouped by the subsystem or pathway that their identifiers have in BiGG, VMH, KEGG or MetaCyc, so a group may be only a fragment of its pathway.

reaction | equation | compartment | EC | gene rule | PMID
(R,R)-Tartrate hydro-lyase | Tartrate -> H2O + Oxaloacetate | cytosol | 4.2.1.32, 4.2.1.81 | - | -
4-Hydroxy-2-oxoglutarate glyoxylate-lyase | 4-Hydroxy-2-oxoglutarate -> Pyruvate + Glyoxalate | cytosol | 4.1.3.16, 4.1.1.3, 4.1.2.14 | - | -
Glycolate:NAD+ oxidoreductase | NADH + Glyoxalate + H+ -> NAD + Glycolate | cytosol | 1.1.1.26, 1.1.1.29 | - | -
(S)-2-Hydroxy-acid:oxygen 2-oxidoreductase | O2 + Glycolate -> H2O2 + Glyoxalate | cytosol | 1.1.3.15 | - | -
Formate:NAD+ oxidoreductase | NAD + Formate -> NADH + CO2 | cytosol | 1.2.1.2 | - | -
glycine synthase | NAD + Glycine + Tetrahydrofolate <-> NADH + CO2 + NH3 + 5-10-Methylenetetrahydrofolate | cytosol | 2.1.2.10 | - | -
2-Phosphoglycolate phosphohydrolase | H2O + 2-Phosphoglycolate -> Phosphate + H+ + Glycolate | cytosol | 3.1.3.18 | - | -
Hydroxypyruvate ketol-isomerase | Hydroxypyruvate <-> Tartronate semialdehyde | cytosol | 5.3.1.22 | - | -
(R)-Glycerate:NAD+ oxidoreductase | NADH + H+ + Tartronate semialdehyde -> NAD + Glycerate | cytosol | 1.1.1.60 | - | -
(R)-Glycerate:NADP+ oxidoreductase | NADPH + H+ + Tartronate semialdehyde -> NADP + Glycerate | cytosol | 1.1.1.60 | - | -
Glycol:NAD+ oxidoreductase | NAD + 1,2-Ethanediol <-> NADH + H+ + Glycolaldehyde | cytosol | 1.1.1.77 | - | -
glycolaldehyde:NAD+ oxidoreductase | H2O + NAD + Glycolaldehyde -> NADH + 2 H+ + Glycolate | cytosol | 1.2.1.21 | - | -
(R)-3-Hydroxybutanoyl-CoA:NADP+ oxidoreductase | NADPH + H+ + Acetoacetyl-CoA -> NADP + (R)-3-Hydroxybutanoyl-CoA | cytosol | 1.1.1.36 | - | -
L-Glutamate:ferredoxin oxidoreductase (transaminating) | 2-Oxoglutarate + L-Glutamine + 2 H+ + 2 Reducedferredoxin -> 2 L-Glutamate + 2 Oxidizedferredoxin | cytosol | 1.4.7.1 | - | -

Subsystem: Glyoxylate and dicarboxylate metabolism